One subsystem of blankName (saracardoso/Metabolic_Models), a genome-scale metabolic model of Homo sapiens: 3 reactions and 2 genes.

- 2 aquacob(III)alamin + NADH => 2 cob(II)alamin + H+ + 2 H2O + NAD+ in the cytosol. MAR08613, no gene assigned. Rhea 24474, 24472; KEGG R00097; MetaNetX MNXR96475.
- cob(II)alamin + NADH <=> cob(I)alamin + H+ + NAD+ in the mitochondria. MAR08615 (EC 2.5.1.17), encoded by MMAB or MMAA. KEGG R01492; MetaNetX MNXR106387.
- ATP + cob(I)alamin + H+ <=> cobamide-coenzyme + triphosphate in the mitochondria. MAR08616 (EC 2.5.1.17), encoded by MMAB or MMAA. KEGG R01492; MetaNetX MNXR96476.

Subsystem: Vitamin B12 metabolism